iCyh755 (Fxe/biomodels): Nicotinate and nicotinamide metabolism
Organism: an organism or community that the file does not name
13 reactions and 13 genes.
The model file names no subsystems; reactions are grouped by the subsystem or pathway that their identifiers have in BiGG, VMH, KEGG or MetaCyc, so a group may be only a fragment of its pathway.

1. ATP:NAD+ 2'-phosphotransferase (rxn00077), EC 2.7.1.23
   NAD + ATP => H+ + ADP + NADP  (cytosol)
   Genes: (Cyan8802_4415) or (Cyan8802_0064)

2. ATP:nicotinamide-nucleotide adenylyltransferase (rxn00105), EC 2.7.7.1
   H+ + ATP + Nicotinamide ribonucleotide <=> NAD + PPi  (cytosol)
   Genes: Cyan8802_0270

3. L-aspartate oxidase (rxn00338), EC 1.4.3.16
   L-Aspartate + O2 => H2O2 + H+ + Iminoaspartate  (cytosol)
   Genes: Cyan8802_0723

4. quinolinate synthase (rxn02988), EC 2.5.1.72
   Glycerone-phosphate + Iminoaspartate => 2 H2O + H+ + Phosphate + Quinolinate  (cytosol)
   Genes: Cyan8802_0815

5. Nicotinate-nucleotide:pyrophosphate phosphoribosyltransferase (rxn02402), EC 2.4.2.19
   2 H+ + PRPP + Quinolinate => CO2 + PPi + Nicotinate ribonucleotide  (cytosol)
   Genes: Cyan8802_4256

6. Nicotinate D-ribonucleotide:pyrophosphate phosphoribosyltransferase (rxn01265), EC 2.4.2.11
   PPi + Nicotinate ribonucleotide <=> H+ + PRPP + Niacin  (cytosol)
   Genes: Cyan8802_0271

7. nicotinic acid mononucleotide pyrophosphorylase (rxn08981), EC 2.4.2.11
   H2O + ATP + PRPP + Niacin => ADP + Phosphate + PPi + Nicotinate ribonucleotide  (cytosol)
   Genes: Cyan8802_0271

8. ATP:nicotinamide-nucleotide adenylyltransferase (rxn02155), EC 2.7.7.18
   H+ + ATP + Nicotinate ribonucleotide <=> PPi + Deamido-NAD  (cytosol)
   Genes: Cyan8802_0270

9. Deamido-NAD+:L-glutamine amido-ligase (AMP-forming) (rxn00190), EC 6.3.5.1
   H2O + ATP + L-Glutamine + Deamido-NAD => L-Glutamate + NAD + H+ + PPi + AMP  (cytosol)
   Genes: Cyan8802_0268

10. Deamino-NAD+:ammonia ligase (AMP-forming) (rxn00138), EC 6.3.1.5
   NH3 + ATP + Deamido-NAD => NAD + H+ + PPi + AMP  (cytosol)
   Genes: Cyan8802_0268

11. Nicotinamide ribonucleotide phosphohydrolase (rxn01670), EC 3.1.3.5
   H2O + Nicotinamide ribonucleotide <=> H+ + Phosphate + N-Ribosylnicotinamide  (cytosol)
   Genes: Cyan8802_0854

12. NADPH:NAD+ oxidoreductase (B-specific) (rxn00083), EC 1.6.1.1, 1.6.1.2, 1.6.1.3
   NAD + NADPH => NADH + NADP  (cytosol)
   Genes: Cyan8802_3200 and Cyan8802_3202

13. NADP phosphatase (rxn00088), EC 3.1.3.-
   H2O + NADP => NAD + H+ + Phosphate  (cytosol)
   Genes: Cyan8802_2369 and Cyan8802_1407